Path2Models BMID000000141210: Fatty acid degradation
Organism: Fibrobacter succinogenes (strain ATCC 19169 / S85)
4 reactions and 4 genes.
The model assigns no subsystems; reactions are grouped by the KEGG pathway of their KEGG reaction, so a group may be only a fragment of its pathway. Arrows are two-way because the pipeline did not curate directions.

1. Long-chain-fatty-acid:[acyl-carrier-protein] ligase (AMP-forming), EC 6.2.1.20
   ATP + oleate + holo-[acyl-carrier protein] ⇌ diphosphate(3-) + AMP + acyl-[acyl-carrier protein]  (intracellular)
   Genes: Fisuc_2797

2. Palmitate:CoA ligase (AMP-forming), EC 6.2.1.12, 6.2.1.3
   diphosphate(3-) + AMP + palmitoyl-CoA ⇌ palmitate + CoA + ATP  (intracellular)
   Genes: Fisuc_2393

3. primary_alcohol:NAD+ oxidoreductase, EC 1.1.1.1, 1.1.1.71
   H(+) + NADH(2-) + aldehyde ⇌ NAD(+) + a primary alcohol  (intracellular)
   Genes: Fisuc_1458

4. Aldehyde:NAD+ oxidoreductase, EC 1.2.1.3, 1.2.1.5
   H2O + aldehyde + NAD(+) ⇌ 2 H(+) + NADH(2-) + fatty acid anion  (intracellular)
   Genes: Fisuc_3100

Genes: Fisuc_2797, Fisuc_1458, Fisuc_3100, Fisuc_2393